One subsystem of AGORA2 Bacillus cereus ATCC 4342, a genome-scale metabolic model of Bacillus cereus ATCC 4342, version 2.01: 3 reactions and 4 genes.

1. 3alpha,7alpha,24-trihydroxy-5beta-cholestanoyl-CoA oxidoreductase (NAD)
   25(S)-trihydroxycoprostanoyl-CoA + NAD+ <-> 3a,7a-Dihydroxy-5b-24-oxocholestanoyl-CoA + H+ + NADH  (cytosol)
   Genes: BF35_RS15925 or WP_000486347.1

2. cholesterol ester acylhydrolase
   H2O + cholesterol ester <-> R total 2 position + cholesterol + H+  (cytosol)
   Genes: BF35_RS01060

3. ergosterol:NADP+ D24(241)-oxidoreductase
   Ergosterol + NADP+ <-> Ergosta-5,7,22,24,(28)-tetraen-3beta-ol + H+ + NADPH  (cytosol)
   Genes: WP_000011354.1

Subsystem: Steroid metabolism